Clostridium scindens ATCC 35704 (cgj-tang/MAMBO_MCMC_run): Alternate Carbon Metabolism
Organism: [Clostridium] scindens ATCC 35704
45 reactions and 71 genes.
The model file names no subsystems; reactions are grouped by the subsystem or pathway that their identifiers have in BiGG, VMH, KEGG or MetaCyc, so a group may be only a fragment of its pathway.

1. 5-dehydro-D-gluconate reductase, EC 1.1.1.69
   5-Dehydro-D-gluconate + H+ + NADPH <-> D-gluconate + NADP+  (cytosol)
   Genes: 0000000.0.peg.2537

2. gluconokinase, EC 2.7.1.12
   ATP + D-gluconate -> 6-Phospho-D-gluconate + ADP + H+  (cytosol)
   Genes: 0000000.0.peg.2532

3. N-Acetylneuraminate lyase, EC 4.1.3.3
   N-acetylneuraminate -> N-acetyl-D-mannosamine + pyruvate  (cytosol)
   Genes: 0000000.0.peg.426

4. N-acetyl-D-mannosamine kinase, EC 2.7.1.60
   N-acetyl-D-mannosamine + ATP -> N-acetyl-D-mannosamine 6-phosphate(2-) + ADP + H+  (cytosol)
   Genes: 0000000.0.peg.430

5. N-acetylmannosamine 6-phosphate epimerase, EC 5.1.3.9
   N-acetyl-D-mannosamine 6-phosphate(2-) <-> N-acetyl-D-glucosamine 6-phosphate(2-)  (cytosol)
   Genes: 0000000.0.peg.425

6. N-acetylglucosamine-6-phosphate deacetylase, EC 3.5.1.25
   N-acetyl-D-glucosamine 6-phosphate(2-) + H2O -> acetate + D-Glucosamine 6-phosphate  (cytosol)
   Genes: 0000000.0.peg.432

7. glucosamine-6-phosphate deaminase, EC 3.5.99.6
   D-Glucosamine 6-phosphate + H2O -> D-Fructose 6-phosphate + Ammonium  (cytosol)
   Genes: 0000000.0.peg.2964

8. mannose-6-phosphate isomerase, EC 5.3.1.8
   D-Mannose 6-phosphate <-> D-Fructose 6-phosphate  (cytosol)

9. adenosine hydrolase, EC 3.2.2.8
   Adenosine + H2O -> Adenine + D-ribose  (cytosol)
   Genes: 0000000.0.peg.3145

10. ribokinase, EC 2.7.1.15
   ATP + D-ribose -> ADP + H+ + alpha-D-Ribose 5-phosphate  (cytosol)
   Genes: 0000000.0.peg.1520 or 0000000.0.peg.1553 or (0000000.0.peg.1675 and 0000000.0.peg.1676) or 0000000.0.peg.2331

11. phosphopentomutase, EC 5.4.2.7
   alpha-D-Ribose 1-phosphate <-> alpha-D-Ribose 5-phosphate  (cytosol)
   Genes: 0000000.0.peg.2772

12. alcohol dehydrogenase (glycerol), EC 1.1.1.1
   D-Glyceraldehyde + H+ + NADH <-> Glycerol + NAD+  (cytosol)
   Genes: 0000000.0.peg.2135 or (0000000.0.peg.2343 and 0000000.0.peg.2548)

13. glycerol kinase, EC 2.1.4.1
   ATP + Glycerol -> ADP + Glycerol 3-phosphate + H+  (cytosol)
   Genes: 0000000.0.peg.1057

14. glycerol-3-phosphate dehydrogenase (NADP), EC 1.1.1.94
   Glycerol 3-phosphate + NADP+ <-> Dihydroxyacetone phosphate + H+ + NADPH  (cytosol)
   Genes: 0000000.0.peg.1378

15. Tagatose-bisphosphate aldolase, EC 4.1.2.40
   D-Tagatose 1,6-biphosphate <-> Dihydroxyacetone phosphate + Glyceraldehyde 3-phosphate  (cytosol)
   Genes: 0000000.0.peg.2577

16. alcohol dehydrogenase (butanol), EC 1.1.1.-
   butanol + NAD+ <-> Butanal + H+ + NADH  (cytosol)
   Genes: (0000000.0.peg.1556 and 0000000.0.peg.1557) or 0000000.0.peg.2045 or 0000000.0.peg.2177

17. Amylomaltase (maltotriose), EC 2.4.1.25
   Maltose + maltotriose -> D-glucose + Maltotetraose  (cytosol)
   Genes: 0000000.0.peg.1912 or 0000000.0.peg.2903

18. Amylomaltase (maltotetraose), EC 2.4.1.25
   Maltose + Maltotetraose -> D-glucose + maltopentaose  (cytosol)
   Genes: 0000000.0.peg.1912 or 0000000.0.peg.2903

19. Amylomaltase (maltopentaose), EC 2.4.1.25
   Maltose + maltopentaose -> D-glucose + Maltohexaose  (cytosol)
   Genes: 0000000.0.peg.1912 or 0000000.0.peg.2903

20. Amylomaltase (maltohexaose), EC 2.4.1.25
   Maltose + Maltohexaose -> D-glucose + maltoheptaose  (cytosol)
   Genes: 0000000.0.peg.1912 or 0000000.0.peg.2903

21. 2-dehydro-3-deoxygluconokinase, EC 2.7.1.178, 2.7.1.45
   2-Dehydro-3-deoxy-D-gluconate + ATP -> 2-Dehydro-3-deoxy-D-gluconate 6-phosphate + ADP + H+  (cytosol)
   Genes: 411468.9.peg.194

22. Deoxyribokinase, EC 2.7.1.15
   ATP + 2-deoxy-D-ribose -> 2-deoxy-D-ribose 5-phosphate(2-) + ADP + H+  (cytosol)
   Genes: 0000000.0.peg.1520 or 0000000.0.peg.1553 or (0000000.0.peg.1675 and 0000000.0.peg.1676) or 0000000.0.peg.2331

23. L-fucose isomerase, EC 5.3.1.25
   L-fucose <-> L-fuculose  (cytosol)
   Genes: 0000000.0.peg.166

24. fructose-1-phosphate kinase, EC 2.7.1.56
   ATP + D-Fructose 1-phosphate -> ADP + D-Fructose 1,6-bisphosphate + H+  (cytosol)
   Genes: 411468.9.peg.2580 or 411468.9.peg.2822

25. Galactitol-1-phosphate dehydrogenase, EC 1.1.1.251
   Galactitol 1-phosphate + NAD+ <-> H+ + NADH + D-Tagatose 6-phosphate  (cytosol)
   Genes: 0000000.0.peg.2579

26. Phosphofructokinase, EC 2.7.1.11
   ATP + D-Tagatose 6-phosphate -> ADP + H+ + D-Tagatose 1,6-biphosphate  (cytosol)
   Genes: 0000000.0.peg.1045 or (0000000.0.peg.1053 and 0000000.0.peg.2892) or 0000000.0.peg.2254 or (0000000.0.peg.2580 and 0000000.0.peg.2822)

27. hexokinase (D-mannose:ATP), EC 2.7.1.7
   ATP + D-Mannose -> ADP + H+ + D-Mannose 6-phosphate  (cytosol)

28. hexokinase (D-fructose:ATP), EC 2.7.1.1
   ATP + D-Fructose -> ADP + D-Fructose 6-phosphate + H+  (cytosol)
   Genes: 0000000.0.peg.2071

29. b-galactosidase, EC 3.2.1.23
   H2O + Lactose -> D-Galactose + D-glucose  (cytosol)
   Genes: (0000000.0.peg.123 and 0000000.0.peg.125) or 0000000.0.peg.253

30. lacaldehyde reductase (S-propane-1,2-diol forming), EC 1.1.1.77
   H+ + (S)-lactaldehyde + NADH <-> (S)-propane-1,2-diol + NAD+  (cytosol)
   Genes: 0000000.0.peg.3453

31. Methylmalonyl-CoA decarboxylase, EC 4.1.1.9
   H+ + (S)-methylmalonyl-CoA(5-) -> CO2 + Propanoyl-CoA  (cytosol)
   Genes: 0000000.0.peg.1817

32. Phosphate acetyltransferase, EC 2.3.1.8
   phosphate + Propanoyl-CoA -> CoA + Propanoyl phosphate  (cytosol)
   Genes: 0000000.0.peg.1321

33. Propionate kinase, EC 2.7.2.1
   ADP + Propanoyl phosphate <-> ATP + propionate  (cytosol)
   Genes: 0000000.0.peg.1320

34. 2-Oxobutanoate formate lyase, EC 2.3.1.54
   2-Oxobutanoate + CoA -> Formate + Propanoyl-CoA  (cytosol)
   Genes: 0000000.0.peg.1404 or 0000000.0.peg.1972 or 0000000.0.peg.2566 or 0000000.0.peg.275

35. Phosphoglycolate phosphatase, EC 3.1.3.18
   2-phosphonatoglycolate(3-) + H2O -> glycolate + phosphate  (cytosol)
   Genes: 0000000.0.peg.1087 or 0000000.0.peg.295

36. L-ribulokinase (L-ribulose), EC 2.7.1.16
   ATP + L-Ribulose -> ADP + H+ + L-Ribulose 5-phosphate  (cytosol)
   Genes: 0000000.0.peg.1494

37. L-ribulose-phosphate 4-epimerase, EC 5.1.3.4
   L-Ribulose 5-phosphate <-> D-xylulose 5-phosphate(2-)  (cytosol)
   Genes: 0000000.0.peg.1495 or 0000000.0.peg.204

38. rhamnulokinase, EC 2.7.1.5
   ATP + L-Rhamnulose -> ADP + H+ + L-Rhamnulose 1-phosphate  (cytosol)
   Genes: 0000000.0.peg.1493 or 0000000.0.peg.2572

39. L(+)-tartrate dehydratase, EC 4.2.1.32
   L-tartrate -> H2O + Oxaloacetate  (cytosol)
   Genes: (0000000.0.peg.2203 and 0000000.0.peg.2204) or 0000000.0.peg.708

40. tartronate semialdehyde reductase, EC 1.1.1.60
   2-Hydroxy-3-oxopropanoate + H+ + NADH <-> D-glycerate + NAD+  (cytosol)
   Genes: 0000000.0.peg.1764 or 0000000.0.peg.1808

41. UDPglucose 4-epimerase, EC 5.1.3.2
   UDPglucose <-> UDP-D-galactose(2-)  (cytosol)
   Genes: 0000000.0.peg.124 or 0000000.0.peg.2957

42. UDPglucose--hexose-1-phosphate uridylyltransferase, EC 2.7.7.12
   (2R,3R,4S,5R,6R)-3,4,5-trihydroxy-6-(hydroxymethyl)oxan-2-yl phosphate + UDPglucose <-> D-Glucose 1-phosphate + UDP-D-galactose(2-)  (cytosol)

43. phosphoglucomutase, EC 5.4.2.2
   D-Glucose 1-phosphate <-> D-Glucose 6-phosphate  (cytosol)

44. xylose isomerase, EC 5.3.1.5
   aldehydo-D-xylose <-> D-xylulose  (cytosol)

45. xylulokinase, EC 2.7.1.17
   ATP + D-xylulose -> ADP + H+ + D-xylulose 5-phosphate(2-)  (cytosol)
   Genes: 0000000.0.peg.1489 or 0000000.0.peg.2499 or 0000000.0.peg.2527 or 0000000.0.peg.2564 or 0000000.0.peg.2570 or (0000000.0.peg.2574 and 0000000.0.peg.2578) or 0000000.0.peg.3493

Genes: 0000000.0.peg.2537, 0000000.0.peg.426, 0000000.0.peg.3145, 0000000.0.peg.432, 0000000.0.peg.2135, 0000000.0.peg.2343, 0000000.0.peg.2548, 0000000.0.peg.1556, 0000000.0.peg.1557, 0000000.0.peg.2045, 0000000.0.peg.2177, 0000000.0.peg.1912, 0000000.0.peg.2903, 0000000.0.peg.425, 0000000.0.peg.430, 411468.9.peg.194, 0000000.0.peg.1520, 0000000.0.peg.1553, 0000000.0.peg.1675, 0000000.0.peg.1676, 0000000.0.peg.2331, 0000000.0.peg.166, 411468.9.peg.2580, 411468.9.peg.2822, 0000000.0.peg.1378, 0000000.0.peg.2964, 0000000.0.peg.2579, 0000000.0.peg.1057, 0000000.0.peg.2532, 0000000.0.peg.2071, 0000000.0.peg.123, 0000000.0.peg.125, 0000000.0.peg.253, 0000000.0.peg.3453, 0000000.0.peg.1817, 0000000.0.peg.1404, 0000000.0.peg.1972, 0000000.0.peg.2566, 0000000.0.peg.275, 0000000.0.peg.1045, 0000000.0.peg.1053, 0000000.0.peg.2892, 0000000.0.peg.2254, 0000000.0.peg.2580, 0000000.0.peg.2822, 0000000.0.peg.1087, 0000000.0.peg.295, 0000000.0.peg.1320, 0000000.0.peg.2772, 0000000.0.peg.1321, 0000000.0.peg.1494, 0000000.0.peg.1495, 0000000.0.peg.204, 0000000.0.peg.1493, 0000000.0.peg.2572, 0000000.0.peg.2203, 0000000.0.peg.2204, 0000000.0.peg.708, 0000000.0.peg.2577, 0000000.0.peg.1764, 0000000.0.peg.1808, 0000000.0.peg.124, 0000000.0.peg.2957, 0000000.0.peg.1489, 0000000.0.peg.2499, 0000000.0.peg.2527, 0000000.0.peg.2564, 0000000.0.peg.2570, 0000000.0.peg.2574, 0000000.0.peg.2578, 0000000.0.peg.3493